KBase model GCF_000176855.2: Lysine degradation
Organism: Paracidovorax avenae ATCC 19860
3 reactions and 4 genes.
The model file names no subsystems; reactions are grouped by the subsystem or pathway that their identifiers have in BiGG, VMH, KEGG or MetaCyc, so a group may be only a fragment of its pathway.

- L-Lysine + H+ → CO2 + Cadaverine in the cytosol. L-lysine carboxy-lyase (cadaverine-forming) (EC 4.1.1.18), encoded by ACAV_RS09855.
- 2-Oxo-6-aminocaproate → H2O + H+ + delta1-Piperideine-2-carboxylate in the cytosol. 6-Amino-2-oxohexanoate cyclation, no gene assigned.
- NADH + H+ + Crotonyl-CoA → NAD + Butyryl-CoA in the cytosol. Butanoyl-CoA:(acceptor) 2,3-oxidoreductase (EC 1.3.1.44, 1.3.8.1), encoded by ACAV_RS01020 and ACAV_RS21150 and ACAV_RS21120.

Genes: ACAV_RS09855, ACAV_RS01020, ACAV_RS21150, ACAV_RS21120